Organism: Capnocytophaga sputigena
Category: Metabolite Pathway / Metabolic
Propagated by homology from SMP0653278

Description
The metabolism of 1-Acyl-sn-glycero-3-phosphoethanolamine compounds represents a tightly coordinated sequence of biosynthetic and degradative processes that connect lipid metabolism with central carbon pathways such as glycolysis. The pathway typically begins with the formation of glycerol 3-phosphate, generated through the NADPH-dependent reduction of dihydroxyacetone phosphate (DHAP) by glycerol-3-phosphate dehydrogenase, linking the lipid pathway to glycolytic intermediates. This glycerol 3-phosphate then serves as a foundational scaffold for phospholipid biosynthesis. In the first acylation step, glycerol-3-phosphate acyltransferase transfers an acyl group from a corresponding acyl-CoA (such as lauroyl-, myristoyl-, or palmitoyl-CoA) to the sn-1 position, producing a lysophosphatidic acid (LysoPA) species. A second acyl chain, typically unsaturated, is added at the sn-2 position by 1-acylglycerol-3-phosphate O-acyltransferase, forming a fully acylated phosphatidic acid (PA). This PA is then activated by CDP-diglyceride synthetase using cytidine triphosphate (CTP) to yield CDP-diacylglycerol (CDP-DG), a key intermediate in the biosynthesis of phospholipids. Through the action of phosphatidylserine synthase, L-serine is incorporated to form phosphatidylserine (PS), which is subsequently decarboxylated by phosphatidylserine decarboxylase to produce phosphatidylethanolamine (PE). This PE can then undergo N-acylation of its ethanolamine headgroup, catalyzed by phospholipase A1, which transfers an additional acyl group (often saturated) from an acyl-CoA to form 1-Acyl-sn-glycero-3-phosphoethanolamine (N-acyl-PE). At this point, the N-acyl-PE molecule may function as a membrane-associated signaling or structural lipid. However, it can also be routed back into central metabolism. Glycerophosphoryl diester phosphodiesterase hydrolyzes the compound to yield 1-acyl-sn-glycerol 3-phosphate, ethanolamine, and a proton. The liberated ethanolamine is further catabolized by ethanolamine ammonia-lyase, which converts it into acetaldehyde and ammonia. Acetaldehyde is then oxidized by acetaldehyde dehydrogenase in the presence of NAD⁺ and Coenzyme A to form acetyl-CoA, a core metabolic intermediate that feeds directly into the TCA cycle or glycolysis via the acetyl-CoA.

Pathway: 1-Acyl-sn-glycero-3-phosphoethanolamine (N-C14:0) metabolism (SMP0682459)